JX_bin_33_pep (JianfengLiu1/Biohydrogen_GEMs_iMeta): Pyrimidine metabolism
Organism: an organism or community that the file does not name
3 reactions and 1 gene.
The model file names no subsystems; reactions are grouped by the subsystem or pathway that their identifiers have in BiGG, VMH, KEGG or MetaCyc, so a group may be only a fragment of its pathway.

1. Nucleoside-triphosphatase (UTP), EC 3.1.3.2, 3.6.1.15, 3.6.1.39, 3.6.1.5
   H2O + UTP → H+ + Phosphate + UDP  (cytosol)
   Genes: JX_bin_33_GM000374

2. Thymidylate synthase (FAD dependent), EC 2.1.1.148
   DUMP + H+ + 5,10-Methylenetetrahydrofolate + Nicotinamide adenine dinucleotide phosphate - reduced → DTMP + Nicotinamide adenine dinucleotide phosphate + 5,6,7,8-Tetrahydrofolate  (cytosol)

3. RNTR3_2
   CTP + Reduced FMN → DCTP + FMN C17H19N4O9P + H2O  (cytosol)